Cardiolipin Biosynthesis CL(16:0/18:1(9Z)/16:0/18:1(11Z)) (PW012613)

Organism: Saccharomyces cerevisiae S288C
Source: YMDB

Proteins:
Probable 1-acyl-sn-glycerol-3-phosphate acyltransferase (SLC1, YDL052C, P33333); Glycerol-3-phosphate O-acyltransferase 1 (GPT1, YBL011W, P32784); Glycerol-3-phosphate O-acyltransferase 2 (GPT2, YKR067W, P36148); Lysophospholipid acyltransferase (ALE1, YOR175C, Q08548); CDP-diacylglycerol--glycerol-3-phosphate 3-phosphatidyltransferase (PGS1, YCL004W, P25578); Phosphatidate cytidylyltransferase (CDS1, YBR029C, P38221); Cardiolipin synthase (CRD1, YDL142C, Q07560); Lipase 5 (TGL5, YOR081C, Q12043); Lipase 4 (TGL4, YKR089C, P36165); Phosphatidylglycerophosphatase GEP4, mitochondrial (GEP4, YHR100C, P38812); Taz1p (N1NWI7); Cld1p (N1P9W4); Mitochondrial distribution and morphology protein 35 (MDM35, YKL053C-A, O60200); Mitochondrial distribution and morphology protein 10 (MDM10, YAL010C, P18409); Maintenance of mitochondrial morphology protein 1 (MMM1, YLL006W, P41800); Mitochondrial distribution and morphology protein 34 (MDM34, YGL219C, P53083); Phosphatidate cytidylyltransferase, mitochondrial (TAM41, YGR046W, P53230); Protein UPS1, mitochondrial (UPS1, YLR193C, Q05776); Lysophosphatidic acid:oleoyl-CoA acyltransferase 1 (LOA1, YPR139C, Q06508); Mitochondrial distribution and morphology protein 12 (MDM12, YOL009C, Q92328)

Metabolites:
Coenzyme A; Glycerol 3-phosphate; Pyrophosphate; LPA(16:0/0:0); Cytidine triphosphate; Palmityl-CoA; Dihydroxyacetone phosphate; Cytidine monophosphate; NADPH; NADP; hexadec-2-enoyl-CoA; palmitoyl-CoA; hydron; water; phosphate; PA(16:0/16:1(9Z)); PA(16:0/18:1(9Z)); PG(16:0/18:1(9Z)); CL(16:0/18:1(9Z)/16:0/18:1(11Z)); 1-MLCL(0:0/16:0/16:0/16:0); 2-MLCL(16:0/16:0/16:0/0:0); CDP-DG(16:0/18:1(11Z)); CDP-DG(16:0/18:1(9Z)); PGP(16:0/18:1(9Z)); Glycerone phosphate

Reactions of these enzymes among the pathway's metabolites:
1. PA(16:0/18:1(9Z)) + Hydrogen Ion + Cytidine triphosphate => Pyrophosphate + CDP-DG(16:0/18:1(9Z)); enzyme: Phosphatidate cytidylyltransferase (CDS1), Phosphatidate cytidylyltransferase, mitochondrial (TAM41)
2. CDP-DG(16:0/18:1(9Z)) + Glycerol 3-phosphate => PGP(16:0/18:1(9Z)) + Hydrogen Ion + Cytidine monophosphate; enzyme: CDP-diacylglycerol--glycerol-3-phosphate 3-phosphatidyltransferase (PGS1)
3. PGP(16:0/18:1(9Z)) + Water => Phosphate + PG(16:0/18:1(9Z)); enzyme: Phosphatidylglycerophosphatase GEP4, mitochondrial (GEP4)
4. PG(16:0/18:1(9Z)) + CDP-DG(16:0/18:1(11Z)) => Cytidine monophosphate + Hydrogen Ion + CL(16:0/18:1(9Z)/16:0/18:1(11Z)); enzyme: Cardiolipin synthase (CRD1)
5. CL(16:0/18:1(9Z)/16:0/18:1(11Z)) => 1-MLCL(0:0/16:0/16:0/16:0); enzyme: Cld1p (N1P9W4)
6. 2-MLCL(16:0/16:0/16:0/0:0) => CL(16:0/18:1(9Z)/16:0/18:1(11Z)); enzyme: Taz1p (N1NWI7)